One subsystem of Pseudomonas putida KT2440 (brsynth/rptools), a genome-scale metabolic model of Pseudomonas putida KT2440: 20 reactions and 20 genes.

reaction | equation | compartment | EC | gene rule | PMID
R78E7199E | 5-guanidino-2-oxopentanoate + L-alanine <=> pyruvate + L-arginine | cytoplasm | 2.6.1.84 | Q88GK0_PSEPK | -
R99B31807 | H(+) + L-arginine => CO2 + agmatine | cytoplasm | 4.1.1.19 | SPEA_PSEPK | -
R4938DB0B | H2O + agmatine => urea + putrescine | cytoplasm | 3.5.3.11 | Q88KU3_PSEPK | -
RD001A12A | putrescine + S-adenosyl 3-(methylthio)propylamine => H(+) + spermidine + S-methyl-5'-thioadenosine | cytoplasm | 2.5.1.16 | - | -
RDD32633E | L-arginine + succinyl-CoA => H(+) + CoA + N(2)-(3-carboxylatopropionyl)-L-arginine(1-) | cytoplasm | 2.3.1.109 | Q88EI2_PSEPK and Q88EI3_PSEPK | -
R1D836B93 | 2 H(+) + N(2)-(3-carboxylatopropionyl)-L-arginine(1-) + 2 H2O => N(2)-succinyl-L-ornithinate(1-) + CO2 + 2 NH4(+) | cytoplasm | 3.5.3.23 | ASTB_PSEPK | -
RB84E9B93 | N(2)-succinyl-L-ornithinate(1-) + 2-oxoglutarate => N-succinyl-L-glutamic 5-semialdehyde(2-) + L-glutamate | cytoplasm | 2.6.1.81 | ARGD_PSEPK | -
REA71AEC6 | N-succinyl-L-glutamic 5-semialdehyde(2-) + H2O + NAD(+) => 2 H(+) + NADH + N-(3-carboxylatopropanoyl)-L-glutamate(3-) | cytoplasm | 1.2.1.71 | ASTD_PSEPK | -
R6DF305B9 | N-(3-carboxylatopropanoyl)-L-glutamate(3-) + H2O => succinate + L-glutamate | cytoplasm | 3.5.1.96 | ASTE_PSEPK | -
RBA1EB653 | ATP + L-glutamate => L-gamma-glutamyl phosphate(2-) + ADP | cytoplasm | 2.7.2.11 | PROB_PSEPK | -
R83963088 | H(+) + L-gamma-glutamyl phosphate(2-) + NADPH => L-glutamate 5-semialdehyde + NADP(+) + phosphate | cytoplasm | 1.2.1.41 | PROA_PSEPK | -
RF471B1E2 | H(+) + 1-pyrroline-5-carboxylate + H2O <=> L-glutamate 5-semialdehyde | cytoplasm | - | - | -
RA760988D | H(+) + L-ornithine => putrescine + CO2 | cytoplasm | 4.1.1.17 | Q88PI6_PSEPK | -
RD2D08FFF | H(+) + 5-guanidino-2-oxopentanoate => CO2 + 4-guanidinobutanal | cytoplasm | 4.1.1.75 | Q88N22_PSEPK | -
R43708B72 | 4-guanidinobutanal + H2O + NAD(+) => 2 H(+) + NADH + 4-guanidinobutanoate | cytoplasm | 1.2.1.54 | Q88CA3_PSEPK | -
R3F8608DC | 4-guanidinobutanoate + H2O => urea + 4-aminobutanoate | cytoplasm | 3.5.3.7 | Q88EE2_PSEPK | -
RDA15934D | L-ornithine => L-proline + NH4(+) | cytoplasm | 4.3.1.12 | Q88EM3_PSEPK or Q88H32_PSEPK or Q88I12_PSEPK | -
RC4D2F1CF | L-proline + FAD => 1-pyrroline-5-carboxylate + FADH2 | cytoplasm | 1.5.-.-, 1.5.99.8 | Q88D80_PSEPK | -
R65B6F499 | 1-pyrroline-5-carboxylate + 2 H2O + NAD(+) => H(+) + NADH + L-glutamate | cytoplasm | 1.2.1.88, 1.5.1.12 | Q88D80_PSEPK | -
R75258D52 | 2 H(+) + 1-pyrroline-5-carboxylate + NADPH => L-proline + NADP(+) | cytoplasm | 1.5.1.2 | Q88CT5_PSEPK | -

Subsystem: kegg:Arginine and proline metabolism